Pathway: D-Amino acid metabolism - Enterobacter sp. LU1
KEGG pathway entl00470
Organism: Enterobacter sp. LU1 (Prokaryotes > Bacteria > Enterobacteria > Enterobacter)
Derived from the reference map by orthology, which does not show that the pathway is active here.
Only part of this genome's gene assignments is listed here.
Class: Metabolism > Metabolism of other amino acids

## Reactions
* L-Alanine <=> D-Alanine (R00401, EC 5.1.1.1). Catalysed by alanine racemase: alr (FZF21_08430), dadX (FZF21_19695).
* D-Glutamine => D-Glutamate. D-Glutamine + H2O <=> D-Glutamate + Ammonia (R01579, EC 3.5.1.2). Catalysed by glutaminase: glsB (FZF21_21390).
* D-Glutamate => UDP-N-acetylmuramoyl-L-alanyl-D-glutamate. ATP + UDP-N-acetylmuramoyl-L-alanine + D-Glutamate <=> ADP + Orthophosphate + UDP-N-acetylmuramoyl-L-alanyl-D-glutamate (R02783, EC 6.3.2.9). Catalysed by UDP-N-acetylmuramoylalanine--D-glutamate ligase: murD (FZF21_06370).
* N-Acetyl-D-glutamate <=> N-Acetyl-L-glutamate (R13097, EC 5.1.1.25). Catalysed by L-Ala-D/L-Glu epimerase / N-acetyl-D-glutamate racemase: ycjG (FZF21_20650).
* L-Glutamate <=> D-Glutamate (R00260, EC 5.1.1.3). Catalysed by glutamate racemase: murI (FZF21_10840).
* D-Serine <=> Pyruvate. D-Serine <=> Pyruvate + Ammonia (R00221, EC 4.3.1.18). Catalysed by D-serine dehydratase: dsdA (FZF21_09895).
* D-Cysteine => Pyruvate. D-Cysteine + H2O <=> Hydrogen sulfide + Ammonia + Pyruvate (R01874, EC 4.4.1.15). Catalysed by D-cysteine desulfhydrase: dcyD (FZF21_18985).
* LL-2,6-Diaminoheptanedioate <=> meso-2,6-Diaminoheptanedioate (R02735, EC 5.1.1.7). Catalysed by diaminopimelate epimerase: dapF (FZF21_09065).
* meso-2,6-Diaminoheptanedioate => L-Lysine. meso-2,6-Diaminoheptanedioate <=> L-Lysine + CO2 (R00451, EC 4.1.1.20). Catalysed by diaminopimelate decarboxylase: lysA (FZF21_14605).
